AGORA2 Staphylococcus aureus M0197: Butanoate metabolism
Organism: Staphylococcus aureus M0197
5 reactions and 5 genes.

- (S)-2-Acetolactate + H+ → (R)-Acetoin + CO2 in the cytosol. acetolactate decarboxylase (EC 4.1.1.5), encoded by SWY_RS05310 or SWY_RS07230.
- (R)-Acetoin + CoA + NAD+ ⇌ Acetaldehyde + Acetyl-CoA + H+ + NADH in the cytosol. acetoin dehydrogenase complex (EC 2.3.1.190), no gene assigned.
- R R 2 3 Butanediol + NAD+ ⇌ (R)-Acetoin + H+ + NADH in the cytosol. R R butanediol dehydrogenase (EC 1.1.1.4), encoded by SWY_RS08330.
- crotonoyl-CoA(4-) + H+ + NADH ⇌ Butanoyl-CoA + NAD+ in the cytosol. acyl-CoA dehydrogenase (butanoyl-CoA) (EC 1.3.8.1), encoded by SWY_RS08570 or SWY_RS05680.
- H+ + trans-Hex-2-enoyl-CoA + NADH ⇌ Hexanoyl-CoA (n-C6:0CoA) + NAD+ in the cytosol. acyl-CoA dehydrogenase (hexanoyl-CoA) (EC 1.3.8.1), encoded by SWY_RS08570 or SWY_RS05680.

Genes: SWY_RS05310, SWY_RS07230, SWY_RS08570, SWY_RS05680, SWY_RS08330